Primary amine metabolism in Salmonella enterica subsp enterica serovar Hartford str 06 0676
Subsystem of AGORA2 Salmonella enterica subsp enterica serovar Hartford str 06 0676, a genome-scale metabolic model of Salmonella enterica subsp enterica serovar Hartford str 06 0676, version 2.01. It holds 3 reactions and 3 genes.

1. Octopamine hydro-lyase (deaminating) (OPMNHL)
   p-Hydroxyphenylethanolamine <-> (4-hydroxyphenyl)acetaldehyde + Ammonium  (cytosol)
   Genes: B387_RS0106085 or WP_001530644.1

2. NADH:trimethylamine-N-oxide oxidoreductase, irreversible (FTMAORi)
   FAD + H2O + trimethylamine -> FADH2 + H+ + Trimethylamine N-oxide  (cytosol)
   Genes: B387_RS0122130

3. NADH:trimethylamine-N-oxide oxidorductase, irreversible (NTMAORi)
   2 H+ + NADH + Trimethylamine N-oxide -> H2O + NAD+ + trimethylamine  (cytosol)
   Genes: B387_RS0122130